flavin biosynthesis III (fungi) in Hyphomicrobium nitrativorans
Subsystem of Hyphomicrobium-nitrativorans (paromita98/RECONSTRUCTION-OF-GENOME-SCALE-METABOLIC-MODEL), a genome-scale metabolic model of Hyphomicrobium nitrativorans. It holds 9 reactions and 1 gene.

1. GTP 7,8-8,9-dihydrolase (diphosphate-forming) (rxn00300_c0), EC 3.5.4.25
   3 H2O + GTP -> 3 H+ + Formate + PPi + 2,5-Diamino-6-(5'-phosphoribosylamino)-4-pyrimidineone  (cytosol)
   Genes: NC_022997_1_1941633_1942739

2. 2,5-Diamino-6-hydroxy-4-(5-phosphoribosylamino)-pyrimidine 2-aminohydrolase (rxn02475_c0), EC 3.5.4.26
   H+ + H2O + 2,5-Diamino-6-(5'-phosphoribosylamino)-4-pyrimidineone -> NH3 + 5-Amino-6--5-phosphoribosylaminouracil  (cytosol)

3. D-ribulose 5-phosphate formate-lyase (L-3,4-dihydroxybutan-2-one 4-phosphate-forming) (rxn05040_c0), EC 4.1.99.12
   D-Ribulose5-phosphate -> H+ + Formate + 3-4-dihydroxy-2-butanone4-phosphate  (cytosol)
   Genes: NC_022997_1_1941633_1942739

4. 5-amino-6-(D-ribitylamino)uracil butanedionetransferase (rxn03080_c0), EC 2.5.1.78
   4--1-D-Ribitylamino-5-aminouracil + 3-4-dihydroxy-2-butanone4-phosphate <-> H+ + 2 H2O + 6-7-Dimethyl-8--1-D-ribityllumazine + Phosphate  (cytosol)

5. 6,7-Dimethyl-8-(1-D-ribityl)lumazine:6,7-dimethyl-8-(1-D-ribityl)lumazine 2,3-butanediyltransferase (rxn00048_c0), EC 2.5.1.9
   H+ + 2 6-7-Dimethyl-8--1-D-ribityllumazine -> Riboflavin + 4--1-D-Ribitylamino-5-aminouracil  (cytosol)

6. ATP:riboflavin 5'-phosphotransferase (rxn00392_c0), EC 2.7.1.26
   Riboflavin + ATP -> H+ + ADP + FMN  (cytosol)

7. ATP:FMN adenylyltransferase (rxn00122_c0), EC 2.7.7.2
   ATP + FMN <-> PPi + FAD  (cytosol)

8. 2,5-diamino-6-ribitylamino-4(3H)-pyrimidinone 5'-phosphate deaminase (rxn10506_c0), EC 3.5.4.26
   H+ + H2O + 2,5-diamino-6-ribitylamino-4(3H)-pyrimidinone 5'-phosphate -> NH3 + 5-Amino-6--5-phosphoribitylaminouracil  (cytosol)

9. pyrimidine phosphatase (rxn05039_c0), EC 3.1.3.104
   H2O + 5-Amino-6--5-phosphoribitylaminouracil -> 4--1-D-Ribitylamino-5-aminouracil + Phosphate  (cytosol)